One subsystem of Escherichia_coli_K12_SEED_model (Dordt-Statistics-Research/Bacterial-Code), a genome-scale metabolic model of Escherichia coli K-12: 22 reactions and 24 genes.
The model file names no subsystems; reactions are grouped by the subsystem or pathway that their identifiers have in BiGG, VMH, KEGG or MetaCyc, so a group may be only a fragment of its pathway.

reaction | equation | compartment | EC | gene rule | PMID
L Alanine tRNAAla ligase AMP forming | L-Alanine + tRNA(Ala) + ATP -> AMP + PPi + L-Alanyl-tRNA | cytosol_0 | 6.1.1.7 | fig|83333.1.peg.2651 | -
L Arginine tRNAArg ligase AMP forming | tRNA(Arg) + L-Arginine + ATP -> AMP + L-Arginyl-tRNA + PPi | cytosol_0 | 6.1.1.19 | fig|83333.1.peg.1860 | -
L Asparagine tRNAAsn ligase AMP forming | L-Asparagine + tRNA(Asn) + ATP -> Asn-tRNA(Asn) + AMP + PPi | cytosol_0 | 6.1.1.22 | fig|83333.1.peg.915 | -
L Aspartate tRNAAsp ligase AMP forming | L-Aspartate + ATP + tRNA(Asp) -> AMP + L-Aspartyl-tRNA(Asp) + PPi | cytosol_0 | 6.1.1.12 | fig|83333.1.peg.1850 | -
L Cysteine tRNACys ligase AMP forming | ATP + tRNA(Cys) + L-Cysteine -> AMP + PPi + L-Cysteinyl-tRNA(Cys) | cytosol_0 | 6.1.1.16 | fig|83333.1.peg.523 | -
L Glutamine tRNAGln ligase AMP forming | L-Glutamine + tRNA(Gln) + ATP -> AMP + PPi + Gln-tRNA(Gln) | cytosol_0 | 6.1.1.18 | fig|83333.1.peg.670 | -
Glycine tRNAGly ligase AMP forming | tRNA(Gly) + Glycine + ATP -> AMP + Glycyl-tRNA(Gly) + PPi | cytosol_0 | 6.1.1.14 | fig|83333.1.peg.3492 and fig|83333.1.peg.3493 | -
L Histidine tRNAHis ligase AMP forming | tRNA(His) + ATP + L-Histidine -> L-Histidyl-tRNA(His) + AMP + PPi | cytosol_0 | 6.1.1.21 | fig|83333.1.peg.2484 | -
L Isoleucine tRNAIle ligase AMP forming | tRNA(Ile) + L-Isoleucine + ATP -> L-Isoleucyl-tRNA(Ile) + AMP + PPi | cytosol_0 | 6.1.1.5 | fig|83333.1.peg.26 | -
L Leucine tRNALeu ligase AMP forming | L-Leucine + ATP + tRNA(Leu) -> L-Leucyl-tRNA + AMP + PPi | cytosol_0 | 6.1.1.4 | fig|83333.1.peg.643 | -
Lysyl tRNA synthetase | ATP + tRNA(Lys) + L-Lysine -> L-Lysine-tRNA (Lys) + AMP + PPi | cytosol_0 | 6.1.1.6 | fig|83333.1.peg.4041 or fig|83333.1.peg.2842 | -
L Methionine tRNAMet ligase AMP forming | L-Methionine + tRNA(Met) + ATP -> AMP + L-Methionyl-tRNA + PPi | cytosol_0 | 6.1.1.10 | fig|83333.1.peg.2089 | -
10 Formyltetrahydrofolate L methionyl tRNA N formyltransferase | L-Methionyl-tRNA + 10-Formyltetrahydrofolate -> N-Formylmethionyl-tRNA + H+ + Tetrahydrofolate | cytosol_0 | 2.1.2.9 | fig|83333.1.peg.3221 | -
L Phenylalanine tRNAAla ligase AMP forming | tRNA(Phe) + L-Phenylalanine + ATP -> AMP + L-Phenylalanyl-tRNA(Phe) + PPi | cytosol_0 | 6.1.1.20 | fig|83333.1.peg.1697 and fig|83333.1.peg.1698 | -
L Proline tRNAPro ligase AMP forming | tRNA(Pro) + ATP + L-Proline -> AMP + L-Prolyl-tRNA(Pro) + PPi | cytosol_0 | 6.1.1.15 | fig|83333.1.peg.195 | -
L Serine tRNASer ligase AMP forming | tRNA(Ser) + ATP + L-Serine -> AMP + PPi + L-Seryl-tRNA(Ser) | cytosol_0 | 6.1.1.11 | fig|83333.1.peg.878 | -
Seryl tRNA synthetase selenocystein | tRNA(SeCys) + ATP + L-Serine -> L-Seryl-tRNA(Sec) + AMP + PPi | cytosol_0 | 6.1.1.11 | fig|83333.1.peg.878 | -
selenocysteine synthase | L-Seryl-tRNA(Sec) + Selenophosphate -> H+ + L-Selenocysteinyl-tRNA(Sec) + Phosphate | cytosol_0 | 2.9.1.1 | fig|83333.1.peg.3525 | -
L Threonine tRNAThr ligase AMP forming | tRNA(Thr) + ATP + L-Threonine -> L-Threonyl-tRNA(Thr) + AMP + PPi | cytosol_0 | 6.1.1.3 | fig|83333.1.peg.1703 | -
L Tryptophan tRNATrp ligase AMP forming | ATP + L-Tryptophan + tRNA(Trp) -> L-Tryptophanyl-tRNA(Trp) + AMP + PPi | cytosol_0 | 6.1.1.2 | fig|83333.1.peg.3319 | -
L Tyrosine tRNATyr ligase AMP forming | tRNA(Tyr) + ATP + L-Tyrosine -> AMP + L-Tyrosyl-tRNA(Tyr) + PPi | cytosol_0 | 6.1.1.1 | fig|83333.1.peg.1623 | -
L Valine tRNAVal ligase AMP forming | L-Valine + ATP + tRNA(Val) -> AMP + PPi + L-Valyl-tRNA(Val) | cytosol_0 | 6.1.1.9 | fig|83333.1.peg.4168 | -

Subsystem: tRNA charging